Lactobacillus paracasei subsp. paracasei CNCM I-2877 (Tjmoutinho/Lactobacillus): Naphthalene degradation
Organism: Lacticaseibacillus paracasei subsp. paracasei
7 reactions and 3 genes.
The model file names no subsystems; reactions are grouped by the subsystem or pathway that their identifiers have in BiGG, VMH, KEGG or MetaCyc, so a group may be only a fragment of its pathway.

- H2O + NAD + 3-Methylsalicylaldehyde <-> NADH + 2 H+ + 3-Methylsalicylate in the cytosol. rxn04723 (EC 1.2.1.-), encoded by 1256195_._3_._peg_._2778.
- NAD + (2-Naphthyl)methanol <-> NADH + H+ + 2-Naphthaldehyde in the cytosol. (2-naphthyl)methanol:NAD+ oxidoreductase (EC 1.1.1.1), encoded by 1256195_._3_._peg_._1115 or 1256195_._3_._peg_._1757.
- H2O + NAD + 2-Naphthaldehyde <-> NADH + 2 H+ + 2-Naphthoic acid in the cytosol. rxn04737 (EC 1.2.1.-), encoded by 1256195_._3_._peg_._2778.
- H2O + NAD + Salicylaldehyde <-> NADH + 2 H+ + SALC in the cytosol. salicylaldehyde:NAD+ oxidoreductase (EC 1.2.1.-, 1.2.1.65), encoded by 1256195_._3_._peg_._2778.
- NAD + 1-Naphthalenemethanol <-> NADH + H+ + 1-Naphthaldehyde in the cytosol. 1-hydroxymethylnaphthalene:NAD+ oxidoreductase (EC 1.1.1.1), encoded by 1256195_._3_._peg_._1115 or 1256195_._3_._peg_._1757.
- H2O + NAD + 1-Naphthaldehyde <-> NADH + 2 H+ + 1-Naphthoic acid in the cytosol. rxn04727 (EC 1.2.1.-), encoded by 1256195_._3_._peg_._2778.
- H2O + NAD + 4-Hydroxymethylsalicylaldehyde <-> NADH + 2 H+ + 4-Hydroxymethylsalicylate in the cytosol. rxn04744 (EC 1.2.1.-), encoded by 1256195_._3_._peg_._2778.

Genes: 1256195_._3_._peg_._2778, 1256195_._3_._peg_._1115, 1256195_._3_._peg_._1757